Purine metabolism in Limosilactobacillus reuteri
Subsystem of Lreu_LR19 (Lactobacillus_reuteri_MM41A_GEM), a genome-scale metabolic model of Limosilactobacillus reuteri. It holds 4 reactions and 7 genes.
The model file names no subsystems; reactions are grouped by the subsystem or pathway that their identifiers have in BiGG, VMH, KEGG or MetaCyc, so a group may be only a fragment of its pathway.

1. Deoxyadenosine kinase (DADNK), EC 2.7.1.145, 2.7.1.74, 2.7.1.76
   ATP + Deoxyadenosine -> ADP + DAMP + H+  (cytosol)
   Genes: (LLMG_RS06755_missing or DKZ27_05235) or (DKZ27_02805 or DKZ27_05235)

2. Deoxyguanosine kinase (DGNSK), EC 2.7.1.113, 2.7.1.145, 2.7.1.74
   ATP + Deoxyguanosine -> ADP + DGMP + H+  (cytosol)
   Genes: (DKZ27_05235 or LLMG_RS06755_missing) or (DKZ27_05235 or DKZ27_02805)

3. gnnuc (GNNUC), EC 3.2.2.1, 3.2.2.8
   Guanosine + H2O -> Guanine + D-Ribose  (cytosol)
   Genes: DKZ27_06960 or lp_2825_missing or DKZ27_08130

4. nucleoside diphophate kinase ATPIDP (NDPK9), EC 2.7.4.6
   ATP + IDP <-> ADP + ITP  (cytosol)
   Genes: DKZ27_02245